Ubiquinone and other terpenoid-quinone biosynthesis - Colwellia sp. PAMC 20917
KEGG pathway coz00130
Organism: Colwellia sp. PAMC 20917 (Prokaryotes > Bacteria > other Gammaproteobacteria > Colwellia)
Genes are placed on KEGG's reference pathway by orthology. The organism may not use every step.
Class: Metabolism > Metabolism of cofactors and vitamins

Ubiquinone biosynthesis, prokaryotes, chorismate (+ polyprenyl-PP) => ubiquinol (module M00117, complete in this genome):
Step 1: Chorismate <=> 4-Hydroxybenzoate. 4-Hydroxybenzoate + Pyruvate <=> Chorismate (R01302, EC 4.1.3.40). Catalysed by chorismate lyase: A3Q34_09885.
Step 2: 4-Hydroxybenzoate + all-trans-Polyprenyl diphosphate => 4-Hydroxy-3-polyprenylbenzoate. all-trans-Polyprenyl diphosphate + 4-Hydroxybenzoate <=> 4-Hydroxy-3-polyprenylbenzoate + Diphosphate (R05000, EC 2.5.1.39). Catalysed by 4-hydroxybenzoate polyprenyltransferase: ubiA (A3Q34_09880).
Step 3: 4-Hydroxy-3-polyprenylbenzoate => 2-Polyprenylphenol. 2-Polyprenylphenol + CO2 <=> 4-Hydroxy-3-polyprenylbenzoate (R04985, EC 4.1.1.98). Catalysed by 4-hydroxy-3-polyprenylbenzoate decarboxylase: A3Q34_10680; flavin prenyltransferase: A3Q34_12795.
Step 4: 2-Polyprenylphenol => 2-Polyprenyl-6-hydroxyphenol. 2-Polyprenylphenol + NADPH + H+ + Oxygen <=> 2-Polyprenyl-6-hydroxyphenol + NADP+ + H2O (R08768, EC 1.14.13.240). Catalysed by 2-polyprenylphenol 6-hydroxylase: A3Q34_04355.
Step 5: 2-Polyprenyl-6-hydroxyphenol => 2-Polyprenyl-6-methoxyphenol. 2-Polyprenyl-6-hydroxyphenol + S-Adenosyl-L-methionine <=> 2-Polyprenyl-6-methoxyphenol + S-Adenosyl-L-homocysteine (R08769, EC 2.1.1.222). Catalysed by 2-polyprenyl-6-hydroxyphenyl methylase / 3-demethylubiquinone-9 3-methyltransferase: A3Q34_02075, A3Q34_05100.
Step 6: 2-Polyprenyl-6-methoxyphenol => 2-Methoxy-6-all-trans-polyprenyl-1,4-benzoquinol. 2-Polyprenyl-6-methoxyphenol + Oxygen <=> 2-Methoxy-6-all-trans-polyprenyl-1,4-benzoquinol + H2O (R12658, EC 1.14.13.-). Catalysed by 2-octaprenyl-6-methoxyphenol hydroxylase: A3Q34_04360.
Step 7: 2-Methoxy-6-all-trans-polyprenyl-1,4-benzoquinol => 5-Methoxy-2-methyl-3-(all-trans-polyprenyl)benzene-1,4-diol. S-Adenosyl-L-methionine + 2-Methoxy-6-all-trans-polyprenyl-1,4-benzoquinol <=> S-Adenosyl-L-homocysteine + 5-Methoxy-2-methyl-3-(all-trans-polyprenyl)benzene-1,4-diol (R09737, EC 2.1.1.201). Catalysed by demethylmenaquinone methyltransferase / 2-methoxy-6-polyprenyl-1,4-benzoquinol methylase: ubiE (A3Q34_10935).
Step 8: 5-Methoxy-2-methyl-3-(all-trans-polyprenyl)benzene-1,4-diol => 3-Demethylubiquinol. 5-Methoxy-2-methyl-3-(all-trans-polyprenyl)benzene-1,4-diol + Reduced acceptor + Oxygen <=> 3-Demethylubiquinol + Acceptor + H2O (R12067, EC 1.14.99.60). Catalysed by 3-demethoxyubiquinol 3-hydroxylase: ubiF (A3Q34_15380).
Step 9: 3-Demethylubiquinol => Ubiquinol. S-Adenosyl-L-methionine + 3-Demethylubiquinol <=> S-Adenosyl-L-homocysteine + Ubiquinol (R12657, EC 2.1.1.64). Catalysed by 2-polyprenyl-6-hydroxyphenyl methylase / 3-demethylubiquinone-9 3-methyltransferase: A3Q34_02075, A3Q34_05100.

Further reactions:
* 1,4-Dihydroxy-2-naphthoate + all-trans-Polyprenyl diphosphate => Demethylmenaquinol. all-trans-Polyprenyl diphosphate + 1,4-Dihydroxy-2-naphthoate <=> Demethylmenaquinol + Diphosphate + CO2 (R10757, EC 2.5.1.74). Catalysed by 1,4-dihydroxy-2-naphthoate polyprenyltransferase: A3Q34_01920, A3Q34_05270.
* Demethylmenaquinol => Menaquinol. Demethylmenaquinol + S-Adenosyl-L-methionine <=> Menaquinol + S-Adenosyl-L-homocysteine (R09736, EC 2.1.1.163). Catalysed by demethylmenaquinone methyltransferase / 2-methoxy-6-polyprenyl-1,4-benzoquinol methylase: ubiE.
* Phylloquinone => Phylloquinol. Phylloquinone + NADH + H+ <=> Phylloquinol + NAD+ (R03816, EC 1.6.5.2). Catalysed by NAD(P)H dehydrogenase (quinone): A3Q34_16455.
* Links 2-Polyprenyl-3-methyl-6-methoxy-1,4-benzoquinone and 2-Polyprenyl-3-methyl-5-hydroxy-6-methoxy-1,4-benzoquinone. 2-Polyprenyl-3-methyl-6-methoxy-1,4-benzoquinone + Reduced acceptor + Oxygen <=> 2-Polyprenyl-3-methyl-5-hydroxy-6-methoxy-1,4-benzoquinone + Acceptor + H2O (R08775, EC 1.14.13.-). Catalysed by 3-demethoxyubiquinol 3-hydroxylase: ubiF.
* Menaquinone => Menaquinol. Menaquinone + H+ + NADH <=> Menaquinol + NAD+ (R02964, EC 1.6.5.2). Catalysed by NAD(P)H dehydrogenase (quinone): A3Q34_16455.
* 3-(4-Hydroxyphenyl)pyruvate => Homogentisate. 3-(4-Hydroxyphenyl)pyruvate + Oxygen <=> Homogentisate + CO2 (R02521, EC 1.13.11.27). Catalysed by 4-hydroxyphenylpyruvate dioxygenase: A3Q34_15175.
* 2-Polyprenyl-6-methoxyphenol + Oxygen <=> 2-Polyprenyl-6-methoxy-1,4-benzoquinone + H2O (R08773, EC 1.14.13.-). Catalysed by 2-octaprenyl-6-methoxyphenol hydroxylase: A3Q34_04360.
* 2-Polyprenyl-6-methoxy-1,4-benzoquinone + S-Adenosyl-L-methionine <=> 2-Polyprenyl-3-methyl-6-methoxy-1,4-benzoquinone + S-Adenosyl-L-homocysteine (R08774). Catalysed by demethylmenaquinone methyltransferase / 2-methoxy-6-polyprenyl-1,4-benzoquinol methylase: ubiE.

Modules complete in this genome:
* Ubiquinone biosynthesis, prokaryotes, chorismate (+ polyprenyl-PP) => ubiquinol (M00117)
